A KEGG organism pathway
Organism: Sagittula sp. P11 (Prokaryotes > Bacteria > Alphaproteobacteria > Sagittula)
Projected from a reference pathway through KEGG orthologs, so not all of it need apply to this organism.

Reaction sequence 1
1) Acetyl-CoA + Oxaloacetate <=> Citrate. Citrate + CoA <=> Acetyl-CoA + H2O + Oxaloacetate (R00351, EC 2.3.3.1). Catalysed by citrate synthase: CDO87_24210, CDO87_14815, CDO87_24345, gltA (CDO87_22020).
2) Citrate <=> Isocitrate. Citrate <=> cis-Aconitate + H2O (R01325, EC 4.2.1.3). Catalysed by aconitate hydratase: acnA (CDO87_18465). Then: Isocitrate <=> cis-Aconitate + H2O (R01900, EC 4.2.1.3). Catalysed by aconitate hydratase: acnA. Alternatively: Citrate <=> Isocitrate (R01324, EC 4.2.1.3). Catalysed by aconitate hydratase: acnA.
3) Isocitrate => 2-Oxoglutarate. Isocitrate + NADP+ <=> Oxalosuccinate + NADPH + H+ (R01899, EC 1.1.1.42). Catalysed by isocitrate dehydrogenase: CDO87_21410, CDO87_07305. Then: Oxalosuccinate <=> 2-Oxoglutarate + CO2 (R00268, EC 1.1.1.42). Catalysed by isocitrate dehydrogenase: CDO87_21410, CDO87_07305. Alternatively: Isocitrate + NADP+ <=> 2-Oxoglutarate + CO2 + NADPH + H+ (R00267, EC 1.1.1.42). Catalysed by isocitrate dehydrogenase: CDO87_21410, CDO87_07305.
4) 2-Oxoglutarate + Enzyme N6-(lipoyl)lysine => [Dihydrolipoyllysine-residue succinyltransferase] S-succinyldihydrolipoyllysine. 2-Oxoglutarate + Thiamin diphosphate <=> 3-Carboxy-1-hydroxypropyl-ThPP + CO2 (R00621, EC 1.2.4.2). Catalysed by 2-oxoglutarate dehydrogenase E1 component: CDO87_04440. Then: 3-Carboxy-1-hydroxypropyl-ThPP + Enzyme N6-(lipoyl)lysine <=> [Dihydrolipoyllysine-residue succinyltransferase] S-succinyldihydrolipoyllysine + Thiamin diphosphate (R03316, EC 1.2.4.2). Catalysed by 2-oxoglutarate dehydrogenase E1 component: CDO87_04440. Alternatively: 2-Oxoglutarate + Enzyme N6-(lipoyl)lysine <=> [Dihydrolipoyllysine-residue succinyltransferase] S-succinyldihydrolipoyllysine + CO2 (R01700, EC 1.2.4.2). Catalysed by 2-oxoglutarate dehydrogenase E1 component: CDO87_04440.
5) [Dihydrolipoyllysine-residue succinyltransferase] S-succinyldihydrolipoyllysine <=> Succinyl-CoA + Enzyme N6-(dihydrolipoyl)lysine. Succinyl-CoA + Enzyme N6-(dihydrolipoyl)lysine <=> CoA + [Dihydrolipoyllysine-residue succinyltransferase] S-succinyldihydrolipoyllysine (R02570, EC 2.3.1.61). Catalysed by 2-oxoglutarate dehydrogenase E2 component (dihydrolipoamide succinyltransferase): CDO87_04445.
6) Enzyme N6-(dihydrolipoyl)lysine <=> Enzyme N6-(lipoyl)lysine. Enzyme N6-(dihydrolipoyl)lysine + NAD+ <=> Enzyme N6-(lipoyl)lysine + NADH + H+ (R07618, EC 1.8.1.4). Catalysed by dihydrolipoyl dehydrogenase: lpdA (CDO87_04480), CDO87_26255, lpdA (CDO87_00215), lpdA (CDO87_09230).
7) Succinyl-CoA <=> Succinate. ATP + Succinate + CoA <=> ADP + Orthophosphate + Succinyl-CoA (R00405, EC 6.2.1.5). Catalysed by succinyl-CoA synthetase alpha subunit: CDO87_04425; succinyl-CoA synthetase beta subunit: CDO87_04415.
8) Succinate <=> Fumarate. Quinone + Succinate <=> Hydroquinone + Fumarate (R02164, EC 1.3.5.1). Catalysed by succinate dehydrogenase flavoprotein subunit: CDO87_04360; succinate dehydrogenase iron-sulfur subunit: CDO87_04345; succinate dehydrogenase cytochrome b subunit: sdhC (CDO87_04370); succinate dehydrogenase membrane anchor subunit: sdhD (CDO87_04365).
9) Fumarate <=> (S)-Malate. (S)-Malate <=> Fumarate + H2O (R01082, EC 4.2.1.2). Catalysed by fumarate hydratase, class II: fumC (CDO87_20670).
10) (S)-Malate <=> Oxaloacetate. (S)-Malate + NAD+ <=> Oxaloacetate + NADH + H+ (R00342, EC 1.1.1.37). Catalysed by malate dehydrogenase: mdh (CDO87_04405).

Reaction sequence 2
1) Pyruvate + Thiamin diphosphate => 2-(alpha-Hydroxyethyl)thiamine diphosphate. Pyruvate + Thiamin diphosphate <=> 2-(alpha-Hydroxyethyl)thiamine diphosphate + CO2 (R00014, EC 1.2.4.1). Catalysed by pyruvate dehydrogenase E1 component subunit alpha: pdhA (CDO87_01040); pyruvate dehydrogenase E1 component subunit beta: CDO87_01050; pyruvate dehydrogenase E1 component: aceE (CDO87_09240).
2) 2-(alpha-Hydroxyethyl)thiamine diphosphate + Enzyme N6-(lipoyl)lysine <=> [Dihydrolipoyllysine-residue acetyltransferase] S-acetyldihydrolipoyllysine + Thiamin diphosphate (R03270, EC 1.2.4.1). Catalysed by pyruvate dehydrogenase E1 component subunit alpha: pdhA; pyruvate dehydrogenase E1 component subunit beta: CDO87_01050; pyruvate dehydrogenase E1 component: aceE.
3) [Dihydrolipoyllysine-residue acetyltransferase] S-acetyldihydrolipoyllysine <=> Acetyl-CoA + Enzyme N6-(dihydrolipoyl)lysine. Acetyl-CoA + Enzyme N6-(dihydrolipoyl)lysine <=> CoA + [Dihydrolipoyllysine-residue acetyltransferase] S-acetyldihydrolipoyllysine (R02569, EC 2.3.1.12). Catalysed by pyruvate dehydrogenase E2 component (dihydrolipoyllysine-residue acetyltransferase): CDO87_01060, aceF (CDO87_09235).
* Alternative to steps 1-3: Pyruvate => Acetyl-CoA. Pyruvate + CoA + NAD+ <=> Acetyl-CoA + CO2 + NADH + H+ (R00209, EC 1.2.1.104). Catalysed by pyruvate dehydrogenase E1 component subunit alpha: pdhA; pyruvate dehydrogenase E1 component subunit beta: CDO87_01050; pyruvate dehydrogenase E1 component: aceE; dihydrolipoyl dehydrogenase: lpdA, CDO87_26255; pyruvate dehydrogenase E2 component (dihydrolipoyllysine-residue acetyltransferase): CDO87_01060, aceF.
4) Enzyme N6-(dihydrolipoyl)lysine <=> Enzyme N6-(lipoyl)lysine. Reaction R07618 (lpdA, CDO87_26255), as in step 6 of reaction sequence 1.

Further reactions
* Oxaloacetate => Phosphoenolpyruvate. ATP + Oxaloacetate <=> ADP + Phosphoenolpyruvate + CO2 (R00341, EC 4.1.1.49). Catalysed by phosphoenolpyruvate carboxykinase (ATP): CDO87_08290.
* Pyruvate => Oxaloacetate. ATP + Pyruvate + HCO3- <=> ADP + Orthophosphate + Oxaloacetate (R00344, EC 6.4.1.1). Catalysed by pyruvate carboxylase: CDO87_01805.

Compounds on the reference map, across all species
Pyruvate; Acetyl-CoA; 2-Oxoglutarate; Oxaloacetate; Succinate; Thiamin diphosphate; Phosphoenolpyruvate; Succinyl-CoA; Fumarate; (S)-Malate; Citrate; Isocitrate; cis-Aconitate; 2-(alpha-Hydroxyethyl)thiamine diphosphate; Oxalosuccinate; 3-Carboxy-1-hydroxypropyl-ThPP; Enzyme N6-(lipoyl)lysine; Enzyme N6-(dihydrolipoyl)lysine; [Dihydrolipoyllysine-residue succinyltransferase] S-succinyldihydrolipoyllysine; [Dihydrolipoyllysine-residue acetyltransferase] S-acetyldihydrolipoyllysine

The pathway described above: Citrate cycle (TCA cycle) - Sagittula sp. P11
KEGG pathway sagu00020
Class: Metabolism > Carbohydrate metabolism

The citrate cycle (TCA cycle, Krebs cycle) is an important aerobic pathway for the final steps of the oxidation of carbohydrates and fatty acids. The cycle starts with acetyl-CoA, the activated form of acetate, derived from glycolysis and pyruvate oxidation for carbohydrates and from beta oxidation of fatty acids. The two-carbon acetyl group in acetyl-CoA is transferred to the four-carbon compound of oxaloacetate to form the six-carbon compound of citrate. In a series of reactions two carbons in citrate are oxidized to CO2 and the reaction pathway supplies NADH for use in the oxidative phosphorylation and other metabolic processes. The pathway also supplies important precursor metabolites including 2-oxoglutarate. At the end of the cycle the remaining four-carbon part is transformed back to oxaloacetate. According to the genome sequence data, many organisms seem to lack genes for the full cycle, but contain genes for specific segments.

Modules complete in this genome
* Citrate cycle, first carbon oxidation, oxaloacetate => 2-oxoglutarate (M00010)
* Citrate cycle, second carbon oxidation, 2-oxoglutarate => oxaloacetate (M00011)
* Gluconeogenesis, oxaloacetate => fructose-6P (M00003)
* Citrate cycle (TCA cycle, Krebs cycle) (M00009)
* Pyruvate oxidation, pyruvate => acetyl-CoA (M00307)

Related pathways
* Glycolysis / Gluconeogenesis; Ascorbate and aldarate metabolism; Fatty acid biosynthesis; Fatty acid degradation; Oxidative phosphorylation; Arginine biosynthesis; Alanine, aspartate and glutamate metabolism; Valine, leucine and isoleucine degradation; Tyrosine metabolism; D-Amino acid metabolism; Glyoxylate and dicarboxylate metabolism
